One subsystem of AGORA2 Bacillus cereus VD118, a genome-scale metabolic model of Bacillus cereus VD118, version 2.01: 23 reactions and 20 genes.

1. Alpha-Amylase, Extracellular (Strch1 -> Strch2)
   8 H2O + starch, structure 1 (1,6-{7[1,4-Glc], 4[1,4-Glc]}) -> 8 D-glucose + starch, structure 2 (1,6-{2[1,4-Glc], [1,4-Glc]})  (extracellular space)
   MetaNetX MNXR95832

2. Oligo-1, 6-Glucosidase (Strch2 ->Strch3), Extracellular
   H2O + starch, structure 2 (1,6-{2[1,4-Glc], [1,4-Glc]}) -> D-glucose + Maltose  (extracellular space)
   MetaNetX MNXR102084

3. Alpha-Amylase, Extracellular (Glygn2 -> Glygn4)
   glycogen, structure 2 (glycogenin-1,6-{7[1,4-Glc], 4[1,4-Glc]}) + 8 H2O -> 8 D-glucose + glycogen, structure 4 (glycogenin-1,6-{2[1,4-Glc], [1,4-Glc]})  (extracellular space)
   MetaNetX MNXR95833

4. Oligo-1, 6-Glucosidase (Glygn4 -> Glygn5), Extracellular
   glycogen, structure 4 (glycogenin-1,6-{2[1,4-Glc], [1,4-Glc]}) + H2O -> D-glucose + glycogen, structure 5 (glycogenin-2[1,4-Glc])  (extracellular space)
   MetaNetX MNXR102083

5. Glucoamylase, Extracellular (Glygn5 -> Malt)
   glycogen, structure 5 (glycogenin-2[1,4-Glc]) + H2O -> Tyr-194 of apo-glycogenin protein (primer for glycogen synthesis) + Maltose  (extracellular space)
   MetaNetX MNXR100033

6. 1,4-beta-D-Glucan glucohydrolase, EC 3.2.1.21
   cellobiose + H2O -> 2 D-glucose  (cytosol)
   Genes: WP_016105943.1 or IIQ_RS14875 or IIQ_RS19670
   MetaNetX MNXR6106

7. beta-glucosidase (methyl-alpha-D-glucoside), EC 3.2.1.21
   H2O + alpha-Methyl-D-glucoside <-> D-glucose + methanol  (cytosol)
   Genes: IIQ_RS19670 or WP_016105943.1 or IIQ_RS14875
   MetaNetX MNXR94312

8. beta-glucosidase, EC 3.2.1.21
   H2O + beta-Methylglucoside <-> D-glucose + methanol  (cytosol)
   Genes: IIQ_RS14875 or WP_016105943.1 or IIQ_RS19670
   MetaNetX MNXR94313

9. Sucrose:sucrose 1F-beta-D-fructosyltransferase
   2 Sucrose <-> 1F-beta-D-Fructosylsucrose + D-glucose  (cytosol)
   Genes: WP_002160200.1 or IIQ_RS02345 or IIQ_RS24465 or WP_002159335.1

10. Maltodextrin glucosidase (dextrin), EC 3.2.1.20
   Dextrin + 5 H2O -> 6 D-glucose  (cytosol)
   Genes: WP_016106062.1 or IIQ_RS21150
   MetaNetX MNXR94314

11. glycogen synthase (ADPGlc), EC 2.4.1.21
   ADP alpha-D-glucoside(2-) -> ADP + Glycogen + H+  (cytosol)
   Genes: IIQ_RS25405
   MetaNetX MNXR80378

12. glycogen phosphorylase
   Glycogen + phosphate -> D-Glucose 1-phosphate  (cytosol)
   Genes: WP_002198995.1 or IIQ_RS25400
   MetaNetX MNXR93939

13. 3 phospho D glyceroyl phosphate alpha D glucose 1 phosphate 6 phosphotransferase
   3-Phospho-D-glyceroyl phosphate + D-Glucose 1-phosphate -> 3-Phospho-D-glycerate + Alpha-D-Glucose 1,6-bisphosphate  (cytosol)
   Genes: IIQ_RS24020

14. D Glucose 1 phosphate D glucose 1 phosphate 6 phosphotransferase irreversible
   2 D-Glucose 1-phosphate + H+ -> Alpha-D-Glucose 1,6-bisphosphate + D-glucose  (cytosol)
   Genes: WP_016106481.1

15. Isomaltose 6-alpha-D-glucanohydrolase, EC 3.2.1.10
   H2O + Isomaltose, Brachiose -> 2 D-glucose  (cytosol)
   Genes: WP_016106062.1 or IIQ_RS21150
   MetaNetX MNXR93734

16. Maltodextrin glucosidase (maltoheptaose), EC 3.2.1.1
   H2O + maltoheptaose -> D-glucose + Maltohexaose  (cytosol)
   Genes: IIQ_RS21150 or WP_016106062.1
   MetaNetX MNXR94230

17. Maltodextrin glucosidase (maltohexaose), EC 3.2.1.1
   H2O + Maltohexaose -> D-glucose + maltopentaose  (cytosol)
   Genes: IIQ_RS21150 or WP_016106062.1
   MetaNetX MNXR94229

18. Maltodextrin glucosidase (maltopentaose), EC 3.2.1.1
   H2O + maltopentaose -> D-glucose + Maltotetraose  (cytosol)
   Genes: IIQ_RS21150 or WP_016106062.1
   MetaNetX MNXR93798

19. Maltodextrin glucosidase (maltotetraose), EC 3.2.1.1
   H2O + Maltotetraose -> D-glucose + maltotriose  (cytosol)
   Genes: WP_016106062.1 or IIQ_RS21150
   MetaNetX MNXR94228

20. Maltodextrin Glucosidase (Maltotriose), EC 3.2.1.20
   H2O + maltotriose -> D-glucose + Maltose  (cytosol)
   Genes: WP_016106062.1 or IIQ_RS21150
   MetaNetX MNXR101619

21. Alpha-Glucosidase, EC 3.2.1.20
   H2O + Maltose -> 2 D-glucose  (cytosol)
   Genes: (IIQ_RS21150 or WP_016106062.1) or (IIQ_RS01515 or WP_016103421.1)
   KEGG R00028; MetaNetX MNXR101350

22. maltose O-acetyltransferase, EC 2.3.1.79
   Acetyl-CoA + Maltose <-> Acetyl-maltose + CoA  (cytosol)
   Genes: IIQ_RS24340 or (IIQ_RS12935 or IIQ_RS17355)
   MetaNetX MNXR3392

23. trehalose-6-phosphate hydrolase, EC 3.2.1.93
   H2O + alpha,alpha-Trehalose 6-phosphate -> D-Glucose 6-phosphate + D-glucose  (cytosol)
   Genes: IIQ_RS02515
   MetaNetX MNXR93690

Subsystem: Starch and sucrose metabolism